699034.5 (emmamglass/PATHGENN): Toluene degradation
Organism: Clostridioides difficile BI1
7 reactions and 4 genes.
The model file names no subsystems; reactions are grouped by the subsystem or pathway that their identifiers have in BiGG, VMH, KEGG or MetaCyc, so a group may be only a fragment of its pathway.
Identifiers like mgy:MGMSRv2__3679 are KEGG genes, often of other species, which seem to stand in for this genome's matching genes.

- 2-Chloro-5-methyl-cis-dienelactone + H2O <=> 2-Chloro-5-methylmaleylacetate + H+ in the cytosol. Dienelactone Hydrolase (EC 3.1.1.45), encoded by mgy:MGMSRv2__3679 or pla:Plav_2252.
- 3-Chloro-2-methylmaleylacetate + H+ => 3-Chloro-2-methyldienelactone + H2O in the cytosol. Dienelactone Hydrolase (EC 3.1.1.45), encoded by mgy:MGMSRv2__3679 or pla:Plav_2252.
- 4-Methylmuconolactone => H+ + 3-Methyl-cis,cis-muconate in the cytosol. 4-Methylmuconolactone lyase (decyclizing) (EC 5.5.1.1, 5.5.1.7), encoded by psuu:Psuf_018500.
- 3-Methyl-cis,cis-muconate + H+ <=> 3-Methylmuconolactone in the cytosol. muconate cycloisomerase (EC 5.5.1.1), encoded by psuu:Psuf_018500.
- Toluol + NADPH + O2 + H+ => o-Cresol + H2O + NADP in the cytosol. Toluene,NADPH:oxogen oxidoreductase (2-hydroxylating) (EC 1.14.13.7), encoded by marj:MARI_05380.
- NADPH + O2 + H+ + o-Cresol => 3-Methylcatechol + H2O + NADP in the cytosol. o-Cresol,NADPH:oxogen oxidoreductase (2-hydroxylating) (EC 1.14.13.7), encoded by marj:MARI_05380.
- H2O + NADP + p-Hydroxybenzaldehyde => NADPH + 2 H+ + 4-Hydroxybenzoate in the cytosol. 4-Hydroxybenzaldehyde:NADP+ oxidoreductase (EC 1.2.1.7), no gene assigned.

Genes: mgy:MGMSRv2__3679, pla:Plav_2252, psuu:Psuf_018500, marj:MARI_05380